One subsystem of Gut microbiome atlas model msp_0473c, a genome-scale metabolic model of [Clostridium] sp. 2789STDY5834874 & sp. 2789STDY5608885 (metagenomic species pangenome msp_0473c): 9 reactions.
The model file names no subsystems; reactions are grouped by the subsystem or pathway that their identifiers have in BiGG, VMH, KEGG or MetaCyc, so a group may be only a fragment of its pathway.

1. Glycerol:NAD+ oxidoreductase, EC 1.1.1.6
   NADH + H+ + Glycerone -> NAD + Glycerol  (cytosol)

2. ATP:glycerol 3-phosphotransferase, EC 2.7.1.30
   ATP + Glycerol -> ADP + Glycerol-3-phosphate  (cytosol)

3. acyl-CoA:sn-glycerol-3-phosphate 1-O-acyltransferase, EC 2.3.1.15
   Glycerol-3-phosphate + Acyl-CoA -> CoA + 1-Acyl-sn-glycerol 3-phosphate  (cytosol)

4. 1-acylglycerol-3-phosphate O-acyltransferase, EC 2.3.1.51
   1-Acyl-sn-glycerol 3-phosphate + Acyl-CoA -> CoA + 1,2-diacyl-sn-glycerol 3-phosphate  (cytosol)

5. Glycerol:NAD+ oxidoreductase, EC 1.1.1.1, 1.1.1.2, 1.1.1.21, 1.1.1.72
   NADH + H+ + D-Glyceraldehyde -> NAD + Glycerol  (cytosol)

6. Glycerol:NADP+ 2-oxidoreductase, EC 1.1.1.156
   NADPH + H+ + Glycerone -> NADP + Glycerol  (cytosol)

7. Glycerol:NADP+ oxidoreductase, EC 1.1.1.1, 1.1.1.2, 1.1.1.21, 1.1.1.72
   NADPH + H+ + D-Glyceraldehyde -> NADP + Glycerol  (cytosol)

8. Phosphatidylglycerol:membrane-derived-oligosaccharide-D-glucose, EC 2.7.8.20
   Phosphatidylglycerol + Diglucosyl-diacylglycerol <-> 1,2-Diacyl-sn-glycerol + Glycerophosphoglycoglycerolipid  (cytosol)

9. ATP:1,2-diacylglycerol 3-phosphotransferase, EC 2.7.1.107
   ATP + 1,2-Diacyl-sn-glycerol -> ADP + 1,2-diacyl-sn-glycerol 3-phosphate  (cytosol)

Subsystem: Glycerolipid metabolism